One subsystem of Path2Models BMID000000142619, a genome-scale metabolic model of Mycobacterium smegmatis JS623: 33 reactions and 68 genes.
The model assigns no subsystems; reactions are grouped by the KEGG pathway of their KEGG reaction, so a group may be only a fragment of its pathway. Arrows are two-way because the pipeline did not curate directions.

reaction | equation | compartment | EC | gene rule | PMID
D-fructose-1,6-bisphosphate D-glyceraldehyde-3-phosphate-lyase (glycerone-phosphate-forming) | D-fructofuranose 1,6-bisphosphate(4-) <-> D-glyceraldehyde 3-phosphate + glycerone phosphate | intracellular | 4.1.2.13 | Mycsm_00393 or Mycsm_03056 | -
ATP:glycerone phosphotransferase | H(+) + ADP + glycerone phosphate <-> ATP + glycerone | intracellular | 2.7.1.29 | Mycsm_01719 or Mycsm_01720 | -
ATP:D-fructose-6-phosphate 1-phosphotransferase | H(+) + D-fructofuranose 1,6-bisphosphate(4-) + ADP <-> ATP + beta-D-fructofuranose 6-phosphate(2-) | intracellular | 2.7.1.11 | Mycsm_02231 or Mycsm_05057 | -
D-Fructose-1,6-bisphosphate 1-phosphohydrolase | H2O + D-fructofuranose 1,6-bisphosphate(4-) <-> beta-D-fructofuranose 6-phosphate(2-) + phosphate | intracellular | 3.1.3.11 | Mycsm_05057 or Mycsm_02231 | -
3-Phosphoserine:2-oxoglutarate aminotransferase | 2-oxoglutarate + O-phospho-L-serine <-> 3-phospho-hydroxypyruvate + L-glutamate | intracellular | 2.6.1.52 | Mycsm_05452 | -
3-Phospho-D-glycerate:NAD+ 2-oxidoreductase | H(+) + NADH(2-) + 3-phospho-hydroxypyruvate <-> 3-phospho-D-glycerate + NAD(+) | intracellular | 1.1.1.95 | Mycsm_01043 or Mycsm_02247 | -
2-Phospho-D-glycerate 2,3-phosphomutase | 3-phospho-D-glycerate <-> 2-phospho-D-glycerate | intracellular | 5.4.2.1, 5.4.2.4 | Mycsm_00545 or Mycsm_01429 or Mycsm_03958 or Mycsm_04190 or Mycsm_06144 or Mycsm_06211 | -
2-phospho-D-glycerate hydro-lyase (phosphoenolpyruvate-forming) | H2O + phosphoenolpyruvate <-> 2-phospho-D-glycerate | intracellular | 4.2.1.11 | Mycsm_05154 | -
(S)-malate:NAD+ oxidoreductase | H(+) + NADH(2-) + oxaloacetate <-> NAD(+) + (S)-malate | intracellular | 1.1.1.299, 1.1.1.37, 1.1.1.38 | Mycsm_04842 | -
Formate:NAD+ oxidoreductase | formate + NAD(+) <-> NADH(2-) + CO(2) | intracellular | 1.2.1.2 | Mycsm_01498 or Mycsm_01499 or Mycsm_01500 or Mycsm_01501 | -
phosphate:oxaloacetate carboxy-lyase (adding phosphate;phosphoenolpyruvate-forming) | H(+) + oxaloacetate + phosphate <-> CO(2) + H2O + phosphoenolpyruvate | intracellular | 4.1.1.31 | Mycsm_02866 or Mycsm_00143 | -
carbon-monoxide,water:ferredoxin oxidoreductase | CO(2) + reduced ferredoxin <-> oxidized ferredoxin + H2O + carbon monoxide(1+) | intracellular | 1.2.7.4 | Mycsm_00509 or Mycsm_00511 or Mycsm_04276 or Mycsm_05720 or Mycsm_05721 | -
carbon monoxide dehydrogenase/acetyl-CoA synthase (CODH/ACS) | H(+) + acetyl-CoA(4-) + 5,6,7,8-tetrahydromethanopterin(3-) <-> CoA + 5-methyl-5,6,7,8-tetrahydromethanopterin + carbon monoxide(1+) | intracellular | 1.2.7.4, 1.2.99.2, 2.1.1.245, 2.3.1.-, 2.3.1.169 | Mycsm_00509 or Mycsm_00511 or Mycsm_04276 or Mycsm_05720 or Mycsm_05721 | -
pyruvate:ferredoxin 2-oxidoreductase (CoA-acetylating) | H(+) + CO(2) + reduced ferredoxin + acetyl-CoA(4-) <-> CoA + oxidized ferredoxin + pyruvate | intracellular | 1.2.7.-, 1.2.7.1 | Mycsm_00516 or Mycsm_01287 or Mycsm_01823 or Mycsm_01824 or Mycsm_01825 or Mycsm_01826 or Mycsm_03163 or Mycsm_03164 or Mycsm_03594 or Mycsm_03976 or Mycsm_04387 or Mycsm_04388 or Mycsm_04389 | -
ATP:pyruvate,water phosphotransferase | H2O + pyruvate + ATP <-> 2 H(+) + AMP + phosphoenolpyruvate + phosphate | intracellular | 2.7.9.2 | Mycsm_01493 or Mycsm_02993 | -
(2R)-O-phospho-3-sulfolactate sulfo-lyase | (2R)-2-O-phosphonato-3-sulfonatolactate(4-) <-> phosphoenolpyruvate + HSO(3)(-) | intracellular | 4.4.1.19 | Mycsm_01875 | -
formate:NADP+ oxidoreductase | formate + NADP(+) <-> CO(2) + NADPH | intracellular | 1.2.1.2, 1.2.1.43 | Mycsm_01498 or Mycsm_01499 or Mycsm_01500 or Mycsm_01501 | -
S-(hydroxymethyl)glutathione dehydrogenase | H(+) + NADH(2-) + S-formylglutathionate(1-) <-> S-(hydroxymethyl)glutathione(1-) + NAD(+) | intracellular | 1.-.-.-, 1.1.1.284 | Mycsm_00104 or Mycsm_01416 or Mycsm_05684 or Mycsm_05819 | -
Methane,NADH:oxygen oxidoreductase (hydroxylating) | H(+) + NADH(2-) + dioxygen + methane <-> methanol + H2O + NAD(+) | intracellular | 1.14.13.25 | Mycsm_01477 or Mycsm_01479 or Mycsm_01889 or Mycsm_01891 | -
methanol:NAD+ oxidoreductase | H(+) + NADH(2-) + formaldehyde <-> methanol + NAD(+) | intracellular | 1.1.1.244 | Mycsm_02614 or Mycsm_03461 or Mycsm_03625 or Mycsm_03634 | -
Methanol:oxygen oxidereductase | hydrogen peroxide + formaldehyde <-> methanol + dioxygen | intracellular | 1.1.3.13 | Mycsm_02614 or Mycsm_03461 or Mycsm_03625 or Mycsm_03634 | -
methanol:ferricytochrome-c oxidoreductase | 2 H(+) + 2 ferrocytochrome c + formaldehyde <-> methanol + 2 ferricytochrome c | intracellular | 1.1.2.7 | Mycsm_02614 or Mycsm_03461 or Mycsm_03625 or Mycsm_03634 | -
L-glutamate:coenzyme F420-0 ligase (GDP-forming) | H(+) + F420-0(2-) + GTP + L-glutamate <-> H(+) + coenzyme F420-1(3-) + GDP(2-) + phosphate | intracellular | 6.3.2.31 | Mycsm_01370 | -
L-glutamate:coenzyme F420-1 ligase (GDP-forming) | H(+) + coenzyme F420-1(3-) + GTP + L-glutamate <-> H(+) + GDP(2-) + coenzyme gamma-F420-2(4-) + phosphate | intracellular | 6.3.2.34 | Mycsm_01370 | -
O-phospho-L-serine phosphohydrolase | H2O + O-phospho-L-serine <-> L-serine + phosphate | intracellular | 3.1.3.2, 3.1.3.26, 3.1.3.3, 3.1.3.8 | Mycsm_02186 | -
5,10-Methylenetetrahydrofolate:glycine hydroxymethyltransferase | (6R)-5,10-methylenetetrahydrofolate + H2O + glycine <-> L-serine + (6S)-5,6,7,8-tetrahydrofolate | intracellular | 2.1.2.1 | Mycsm_03746 or Mycsm_05067 or Mycsm_03914 | -
5,10-methylenetetrahydromethanopterin:glycine hydroxymethyltransferase | H2O + glycine + 5,10-methylenetetrahydromethanopterin(3-) <-> L-serine + 5,6,7,8-tetrahydromethanopterin(3-) | intracellular | 2.1.2.-, 2.1.2.1 | Mycsm_03746 or Mycsm_05067 | -
L-Serine:glyoxylate aminotransferase | L-serine + glyoxylate <-> glycine + 3-hydroxypyruvate | intracellular | 2.6.1.45 | Mycsm_03746 or Mycsm_05067 | -
acetyl-CoA:phosphate acetyltransferase | CoA + acetyl phosphate(2-) <-> acetyl-CoA(4-) + phosphate | intracellular | 2.3.1.8 | Mycsm_00422 | -
Acetate:CoA ligase (AMP-forming) | diphosphate(3-) + AMP + acetyl-CoA(4-) <-> CoA + acetate + ATP | intracellular | 6.2.1.1 | Mycsm_04687 or Mycsm_05419 or Mycsm_05973 | -
ATP:acetate phosphotransferase | acetyl phosphate(2-) + ADP <-> acetate + ATP | intracellular | 2.7.2.1, 2.7.2.15 | Mycsm_00423 | -
(2S)-lactyl-2-diphospho-5'-guanosine:7,8-didemethyl-8-hydroxy-5-deazariboflavin lactylphosphotransferase | H(+) + GMP(3-) + F420-0(2-) <-> 7,8-didemethyl-8-hydroxy-5-deazariboflavin + L-lactyl-2-diphospho-5'-guanosine | intracellular | 2.7.8.28 | Mycsm_01371 | -
GTP:2-phospho-L-lactate guanylyltransferase | H(+) + (2S)-2-phospholactate + GTP <-> diphosphate(3-) + L-lactyl-2-diphospho-5'-guanosine | intracellular | 2.7.7.68 | Mycsm_02262 | -

Genes: Mycsm_00393, Mycsm_03056, Mycsm_05154, Mycsm_00545, Mycsm_01429, Mycsm_03958, Mycsm_04190, Mycsm_06144, Mycsm_06211, Mycsm_02231, Mycsm_05057, Mycsm_04687, Mycsm_05419, Mycsm_05973, Mycsm_04842, Mycsm_01043, Mycsm_02247, Mycsm_05452, Mycsm_02186, Mycsm_03746, Mycsm_05067, Mycsm_03914, Mycsm_00422, Mycsm_00423, Mycsm_01719, Mycsm_01720, Mycsm_02866, Mycsm_00143, Mycsm_01498, Mycsm_01499, Mycsm_01500, Mycsm_01501, Mycsm_00509, Mycsm_00511, Mycsm_04276, Mycsm_05720, Mycsm_05721, Mycsm_00104, Mycsm_01416, Mycsm_05684, Mycsm_05819, Mycsm_01477, Mycsm_01479, Mycsm_01889, Mycsm_01891, Mycsm_01875, Mycsm_01371, Mycsm_02262, Mycsm_01370, Mycsm_02614, Mycsm_03461, Mycsm_03625, Mycsm_03634, Mycsm_00516, Mycsm_01287, Mycsm_01823, Mycsm_01824, Mycsm_01825, Mycsm_01826, Mycsm_03163, Mycsm_03164, Mycsm_03594, Mycsm_03976, Mycsm_04387, Mycsm_04388, Mycsm_04389, Mycsm_01493, Mycsm_02993

Subsystem: Methane metabolism